One subsystem of iGC535_Phenol (cristalzucsd/Nitrosomonaseuropaea), a genome-scale metabolic model of an organism or community that the file does not name: 11 reactions and 3 genes.
The model file names no subsystems; reactions are grouped by the subsystem or pathway that their identifiers have in BiGG, VMH, KEGG or MetaCyc, so a group may be only a fragment of its pathway.

1. 5-hydroxybenzimidazole synthase
   5-amino-1-(5-phospho-D-ribosyl)imidazole → 5-hydroxybenzimidazole + Formate + Ammonium + Phosphate  (cytosol)

2. 5-hydroxybenzimidazole methyltransferase
   5-hydroxybenzimidazole + 2 S-Adenosyl-L-methionine + NADPH → 2 S-Adenosyl-L-homocysteine + 5,6-Dimethylbenzimidazole + H2O + H+ + NADP+  (cytosol)

3. Adenosylcobinamide-phosphate synthase, EC 6.3.1.10
   Adenosyl-cobyric acid + D-1-Aminopropan-2-ol O-phosphate + ATP → Adenosyl cobinamide phosphate + ADP + H+ + Phosphate  (cytosol)

4. Precorrin-4 C11-methyltransferase, EC 2.1.1.133
   S-Adenosyl-L-methionine + Cobalt-precorrin 4 → S-Adenosyl-L-homocysteine + Cobalt-precorrin 5 + H+  (cytosol)
   Genes: ALW85_RS02810

5. Precorrin-5 C1-methyltransferase, EC 2.1.1.-
   S-Adenosyl-L-methionine + Cobalt-precorrin 5 + H2O → Acetaldehyde + S-Adenosyl-L-homocysteine + Cobalt-precorrin 6 + H+  (cytosol)

6. Precorrin-6Y C5,15-methyltransferase (decarboxylating), EC 2.1.1.132
   2 S-Adenosyl-L-methionine + Cobalt-dihydro-precorrin 6 → 2 S-Adenosyl-L-homocysteine + CO2 + Cobalt-precorrin 8 + H+  (cytosol)

7. Precorrin-8X methylmutase, EC 5.4.99.60
   Cobalt-precorrin 8 ⇌ Cobyrinate  (cytosol)

8. Cob(II)yrinate a,c-diamide synthase (glutamine-hydrolysing)
   2 ATP + Cobyrinate + 2 L-Glutamine + H2O → 2 ADP + Cob(II)yrinate a,c diamide + 2 L-Glutamate + H+ + Diphosphate  (cytosol)

9. Cob(II)yrinic acid a,c-diamide reductase
   2 Cob(II)yrinate a,c diamide + NADH → 2 Cob(I)yrinate a,c diamide + H+ + NAD+  (cytosol)
   Genes: ALW85_RS03325

10. Oxygen Independent coproporphyrinogen-III oxidase
   2 S-Adenosyl-L-methionine + Coproporphyrinogen III + 2 Ferredoxin (oxidized form 4:2) + 2 NADPH → 2 CO2 + 2 5'-Deoxyadenosine + 2 Ferredoxin (reduced form 4:2) + 2 H+ + 2 L-Methionine + 2 NADP+ + Protoporphyrinogen IX  (cytosol)
   Genes: ALW85_RS01470

11. Sirohydrochlorin cobaltochelatase, EC 4.99.1.3
   Co2+ + Dihydrosirohydrochlorin → Cobalt-precorrin-2 + 3 H+  (cytosol)

Subsystem: Vitamins and Cofactor Biosynthesis